L-valine biosynthesis in an organism or community that the file does not name
Subsystem of 378_genome (pavan-kumar-s/community_modelling), a genome-scale metabolic model of an organism or community that the file does not name. It holds 21 reactions and 5 genes.

1. L-Leucine:2-oxoglutarate aminotransferase (rxn00806_c0), EC 2.6.1.6, 2.6.1.42
   2-Oxoglutarate + L-Leucine ⇌ L-Glutamate + 4MOP  (cytosol)
   Genes: NODE_1_1061718_1062914 or NODE_1_21632_22612

2. L-Valine:2-oxoglutarate aminotransferase (rxn00903_c0), EC 2.6.1.6, 2.6.1.42
   2-Oxoglutarate + L-Valine ⇌ L-Glutamate + 3-Methyl-2-oxobutanoate  (cytosol)
   Genes: NODE_1_1061718_1062914 or NODE_1_21632_22612

3. L-Isoleucine:2-oxoglutarate aminotransferase (rxn01575_c0), EC 2.6.1.6, 2.6.1.42
   2-Oxoglutarate + L-Isoleucine ⇌ L-Glutamate + 3MOP  (cytosol)
   Genes: NODE_1_1061718_1062914 or NODE_1_21632_22612

4. (R)-2,3-Dihydroxy-3-methylbutanoate:NADP+ oxidoreductase (isomerizing) (rxn15466_c0), EC 1.1.1.86, 1.1.1.89
   NADP + (2R)-2,3-dihydroxy-3-methylbutanoate ⇌ H+ + NADPH + (2S)-2-hydroxy-2-methyl-3-oxobutanoate  (cytosol)

5. (S)-2-Acetolactate pyruvate-lyase (carboxylating) (rxn15491_c0), EC 2.2.1.6, 4.1.3.18
   TPP + (2S)-2-hydroxy-2-methyl-3-oxobutanoate ⇌ Pyruvate + 2-Hydroxyethyl-ThPP  (cytosol)
   Genes: NODE_1_2196092_2194413

6. pyruvate:pyruvate acetaldehydetransferase (decarboxylating) (rxn00003_c0), EC 2.2.1.6, 4.1.3.18
   2 Pyruvate + H+ → CO2 + ALCTT  (cytosol)
   Genes: NODE_1_2196092_2194413

7. 2-Acetolactate pyruvate-lyase (carboxylating) (rxn02185_c0), EC 2.2.1.6, 4.1.3.18
   ALCTT + TPP ⇌ Pyruvate + 2-Hydroxyethyl-ThPP  (cytosol)
   Genes: NODE_1_2196092_2194413

8. pyruvate:thiamin diphosphate acetaldehydetransferase (decarboxylating) (rxn00011_c0), EC 2.2.1.6, 4.1.3.18
   Pyruvate + H+ + TPP → CO2 + 2-Hydroxyethyl-ThPP  (cytosol)
   Genes: NODE_1_2196092_2194413

9. (S)-2-Aceto-2-hydroxybutanoate pyruvate-lyase (carboxylating) (rxn03194_c0), EC 2.2.1.6, 4.1.3.18
   2-Hydroxyethyl-ThPP + 2-Oxobutyrate ⇌ TPP + 2-Aceto-2-hydroxybutanoate  (cytosol)
   Genes: NODE_1_2196092_2194413

10. (S)-2-Aceto-2-hydroxybutanoate:NADP+ oxidoreductase (isomerizing) (rxn03436_c0), EC 1.1.1.86, 1.1.1.89
   2-Aceto-2-hydroxybutanoate ⇌ (R)-3-Hydroxy-3-methyl-2-oxopentanoate  (cytosol)

11. (R)-2,3-Dihydroxy-3-methylpentanoate:NADP+ oxidoreductase (isomerizing) (rxn03435_c0), EC 1.1.1.86, 1.1.1.89
   NADP + 2,3-Dihydroxy-3-methylvalerate ⇌ H+ + NADPH + (R)-3-Hydroxy-3-methyl-2-oxopentanoate  (cytosol)

12. ketol-acid reductoisomerase (2-Acetolactate) (rxn08764_c0), EC 1.1.1.86, 1.1.1.89
   H+ + NADPH + 2-Aceto-2-hydroxybutanoate ⇌ NADP + 2,3-Dihydroxy-3-methylvalerate  (cytosol)

13. (R)-2,3-Dihydroxy-3-methylpentanoate hydro-lyase (rxn03437_c0), EC 4.2.1.9
   2,3-Dihydroxy-3-methylvalerate → H2O + 3MOP  (cytosol)
   Genes: NODE_1_2197955_2196147 or NODE_3_61205_62917

14. dihydroxy-acid dehydratase (2,3-dihydroxy-3-methylpentanoate) (rxn09889_c0), EC 4.2.1.9
   2,3-Dihydroxy-3-methylvalerate → H2O + (R)-2-Oxo-3-methylpentanoate  (cytosol)
   Genes: NODE_1_2197955_2196147 or NODE_3_61205_62917

15. pyruvate:2-oxobutanoate acetaldehydetransferase (decarboxylating) (rxn08043_c0), EC 2.2.1.6, 4.1.3.18
   Pyruvate + H+ + 2-Oxobutyrate → CO2 + 2-Aceto-2-hydroxybutanoate  (cytosol)
   Genes: NODE_1_2196092_2194413

16. pyruvate:pyruvate acetaldehydetransferase (decarboxylating) (rxn15021_c0), EC 2.2.1.6, 4.1.3.18
   2 Pyruvate + H+ → CO2 + (2S)-2-hydroxy-2-methyl-3-oxobutanoate  (cytosol)
   Genes: NODE_1_2196092_2194413

17. (S)-2-Acetolactate methylmutase (rxn15511_c0), EC 1.1.1.86, 1.1.1.89
   (2S)-2-hydroxy-2-methyl-3-oxobutanoate ⇌ 2-Oxo-3-hydroxyisovalerate  (cytosol)

18. (R)-2,3-Dihydroxy-3-methylbutanoate:NADP+ oxidoreductase (isomerizing) (rxn03068_c0), EC 1.1.1.86, 1.1.1.89
   NADP + 2,3-Dihydroxy-isovalerate ⇌ H+ + NADPH + 2-Oxo-3-hydroxyisovalerate  (cytosol)

19. 2,3-Dihydroxy-3-methylbutanoate:NADP+ oxidoreductase (isomerizing) (rxn02186_c0), EC 1.1.1.86, 1.1.1.89
   ALCTT + H+ + NADPH → NADP + 2,3-Dihydroxy-isovalerate  (cytosol)

20. 2,3-Dihydroxy-3-methylbutanoate hydro-lyase (rxn00898_c0), EC 4.2.1.9
   2,3-Dihydroxy-isovalerate → H2O + 3-Methyl-2-oxobutanoate  (cytosol)
   Genes: NODE_1_2197955_2196147 or NODE_3_61205_62917

21. (R)-2,3-Dihydroxy-3-methylbutanoate hydro-lyase (rxn15467_c0), EC 4.2.1.9
   (2R)-2,3-dihydroxy-3-methylbutanoate → H2O + 3-Methyl-2-oxobutanoate  (cytosol)
   Genes: NODE_1_2197955_2196147 or NODE_3_61205_62917

Genes: NODE_1_2196092_2194413, NODE_1_1061718_1062914, NODE_1_21632_22612, NODE_1_2197955_2196147, NODE_3_61205_62917